# Metabolic pathways - Desulfuromonas versatilis (part 1 of 7)
KEGG pathway dve01100
Organism: Desulfuromonas versatilis (Prokaryotes > Bacteria > Thermodesulfobacteriota > Desulfuromonas)
Projected from a reference pathway through KEGG orthologs, so not all of it need apply to this organism.
Class: Pathway map

## Fatty acid biosynthesis, elongation (module M00083, complete in this genome)
(1) Acetyl-[acyl-carrier protein] + Malonyl-[acyl-carrier protein] <=> Acetoacetyl-[acp]. Acetyl-[acyl-carrier protein] + Malonyl-[acyl-carrier protein] <=> Acetoacetyl-[acp] + CO2 + Acyl-carrier protein (R04355, EC 2.3.1.179, 2.3.1.41). Catalysed by 3-oxoacyl-[acyl-carrier-protein] synthase I: DESUT3_01000, fabB (DESUT3_02480); 3-oxoacyl-[acyl-carrier-protein] synthase II: DESUT3_02500, DESUT3_02610, DESUT3_02620, DESUT3_02700, fabF-2 (DESUT3_18280).
(2) Acetoacetyl-[acp] <=> (3R)-3-Hydroxybutanoyl-[acyl-carrier protein]. (3R)-3-Hydroxybutanoyl-[acyl-carrier protein] + NADP+ <=> Acetoacetyl-[acp] + NADPH + H+ (R04533, EC 1.1.1.100). Catalysed by 3-oxoacyl-[acyl-carrier protein] reductase: fabG (DESUT3_02470), fabG-2 (DESUT3_18260), DESUT3_37450.
(3) (3R)-3-Hydroxybutanoyl-[acyl-carrier protein] <=> But-2-enoyl-[acyl-carrier protein]. (3R)-3-Hydroxybutanoyl-[acyl-carrier protein] <=> But-2-enoyl-[acyl-carrier protein] + H2O (R04428, EC 4.2.1.59). Catalysed by 3-hydroxyacyl-[acyl-carrier-protein] dehydratase: DESUT3_02590, fabZ (DESUT3_22770).
(4) But-2-enoyl-[acyl-carrier protein] <=> Butyryl-[acp]. Butyryl-[acp] + NAD+ <=> But-2-enoyl-[acyl-carrier protein] + NADH + H+ (R04429, EC 1.3.1.9). Catalysed by enoyl-[acyl-carrier protein] reductase I: DESUT3_15600. Alternatively: Butyryl-[acp] + NADP+ <=> But-2-enoyl-[acyl-carrier protein] + NADPH + H+ (R04430, EC 1.3.1.10). Catalysed by enoyl-[acyl-carrier protein] reductase I: DESUT3_15600.
(5) Butyryl-[acp] + Malonyl-[acyl-carrier protein] <=> 3-Oxohexanoyl-[acp]. Butyryl-[acp] + Malonyl-[acyl-carrier protein] <=> 3-Oxohexanoyl-[acp] + CO2 + Acyl-carrier protein (R04952, EC 2.3.1.179, 2.3.1.41). Catalysed by 3-oxoacyl-[acyl-carrier-protein] synthase I: DESUT3_01000, fabB; 3-oxoacyl-[acyl-carrier-protein] synthase II: DESUT3_02500, DESUT3_02610, DESUT3_02620, DESUT3_02700, fabF-2.
(6) 3-Oxohexanoyl-[acp] <=> (3R)-3-Hydroxyhexanoyl-[acyl-carrier protein]. (3R)-3-Hydroxyhexanoyl-[acyl-carrier protein] + NADP+ <=> 3-Oxohexanoyl-[acp] + NADPH + H+ (R04953, EC 1.1.1.100). Catalysed by 3-oxoacyl-[acyl-carrier protein] reductase: fabG, fabG-2, DESUT3_37450.
(7) (3R)-3-Hydroxyhexanoyl-[acyl-carrier protein] <=> trans-Hex-2-enoyl-[acp]. (3R)-3-Hydroxyhexanoyl-[acyl-carrier protein] <=> trans-Hex-2-enoyl-[acp] + H2O (R04954, EC 4.2.1.59). Catalysed by 3-hydroxyacyl-[acyl-carrier-protein] dehydratase: DESUT3_02590, fabZ.
(8) trans-Hex-2-enoyl-[acp] <=> Hexanoyl-[acp]. Hexanoyl-[acp] + NAD+ <=> trans-Hex-2-enoyl-[acp] + NADH + H+ (R04955, EC 1.3.1.9). Catalysed by enoyl-[acyl-carrier protein] reductase I: DESUT3_15600. Alternatively: Hexanoyl-[acp] + NADP+ <=> trans-Hex-2-enoyl-[acp] + NADPH + H+ (R04956, EC 1.3.1.10). Catalysed by enoyl-[acyl-carrier protein] reductase I: DESUT3_15600.
(9) Hexanoyl-[acp] + Malonyl-[acyl-carrier protein] <=> 3-Oxooctanoyl-[acp]. Hexanoyl-[acp] + Malonyl-[acyl-carrier protein] <=> 3-Oxooctanoyl-[acp] + CO2 + Acyl-carrier protein (R04957, EC 2.3.1.179, 2.3.1.41). Catalysed by 3-oxoacyl-[acyl-carrier-protein] synthase I: DESUT3_01000, fabB; 3-oxoacyl-[acyl-carrier-protein] synthase II: DESUT3_02500, DESUT3_02610, DESUT3_02620, DESUT3_02700, fabF-2.
(10) 3-Oxooctanoyl-[acp] <=> (3R)-3-Hydroxyoctanoyl-[acyl-carrier protein]. (3R)-3-Hydroxyoctanoyl-[acyl-carrier protein] + NADP+ <=> 3-Oxooctanoyl-[acp] + NADPH + H+ (R04536, EC 1.1.1.100). Catalysed by 3-oxoacyl-[acyl-carrier protein] reductase: fabG, fabG-2, DESUT3_37450.
(11) (3R)-3-Hydroxyoctanoyl-[acyl-carrier protein] <=> trans-Oct-2-enoyl-[acp]. (3R)-3-Hydroxyoctanoyl-[acyl-carrier protein] <=> trans-Oct-2-enoyl-[acp] + H2O (R04537, EC 4.2.1.59). Catalysed by 3-hydroxyacyl-[acyl-carrier-protein] dehydratase: DESUT3_02590, fabZ.
(12) trans-Oct-2-enoyl-[acp] <=> Octanoyl-[acp]. Octanoyl-[acp] + NAD+ <=> trans-Oct-2-enoyl-[acp] + NADH + H+ (R04958, EC 1.3.1.9). Catalysed by enoyl-[acyl-carrier protein] reductase I: DESUT3_15600. Alternatively: Octanoyl-[acp] + NADP+ <=> trans-Oct-2-enoyl-[acp] + NADPH + H+ (R04959, EC 1.3.1.10). Catalysed by enoyl-[acyl-carrier protein] reductase I: DESUT3_15600.
(13) Octanoyl-[acp] + Malonyl-[acyl-carrier protein] <=> 3-Oxodecanoyl-[acp]. Octanoyl-[acp] + Malonyl-[acyl-carrier protein] <=> 3-Oxodecanoyl-[acp] + CO2 + Acyl-carrier protein (R04960, EC 2.3.1.179, 2.3.1.41). Catalysed by 3-oxoacyl-[acyl-carrier-protein] synthase I: DESUT3_01000, fabB; 3-oxoacyl-[acyl-carrier-protein] synthase II: DESUT3_02500, DESUT3_02610, DESUT3_02620, DESUT3_02700, fabF-2.
(14) 3-Oxodecanoyl-[acp] <=> (3R)-3-Hydroxydecanoyl-[acyl-carrier protein]. (3R)-3-Hydroxydecanoyl-[acyl-carrier protein] + NADP+ <=> 3-Oxodecanoyl-[acp] + NADPH (R04534, EC 1.1.1.100). Catalysed by 3-oxoacyl-[acyl-carrier protein] reductase: fabG, fabG-2, DESUT3_37450.
(15) (3R)-3-Hydroxydecanoyl-[acyl-carrier protein] <=> trans-Dec-2-enoyl-[acp]. (3R)-3-Hydroxydecanoyl-[acyl-carrier protein] <=> trans-Dec-2-enoyl-[acp] + H2O (R04535, EC 4.2.1.59). Catalysed by 3-hydroxyacyl-[acyl-carrier-protein] dehydratase: DESUT3_02590, fabZ.
(16) trans-Dec-2-enoyl-[acp] <=> Decanoyl-[acp]. Decanoyl-[acp] + NAD+ <=> trans-Dec-2-enoyl-[acp] + NADH + H+ (R04961, EC 1.3.1.9). Catalysed by enoyl-[acyl-carrier protein] reductase I: DESUT3_15600. Alternatively: Decanoyl-[acp] + NADP+ <=> trans-Dec-2-enoyl-[acp] + NADPH + H+ (R04962, EC 1.3.1.10). Catalysed by enoyl-[acyl-carrier protein] reductase I: DESUT3_15600.
(17) Decanoyl-[acp] + Malonyl-[acyl-carrier protein] <=> 3-Oxododecanoyl-[acp]. Decanoyl-[acp] + Malonyl-[acyl-carrier protein] <=> 3-Oxododecanoyl-[acp] + CO2 + Acyl-carrier protein (R04963, EC 2.3.1.179, 2.3.1.41). Catalysed by 3-oxoacyl-[acyl-carrier-protein] synthase I: DESUT3_01000, fabB; 3-oxoacyl-[acyl-carrier-protein] synthase II: DESUT3_02500, DESUT3_02610, DESUT3_02620, DESUT3_02700, fabF-2.
(18) 3-Oxododecanoyl-[acp] <=> (3R)-3-Hydroxydodecanoyl-[acyl-carrier protein]. (3R)-3-Hydroxydodecanoyl-[acyl-carrier protein] + NADP+ <=> 3-Oxododecanoyl-[acp] + NADPH + H+ (R04964, EC 1.1.1.100). Catalysed by 3-oxoacyl-[acyl-carrier protein] reductase: fabG, fabG-2, DESUT3_37450.
(19) (3R)-3-Hydroxydodecanoyl-[acyl-carrier protein] <=> trans-Dodec-2-enoyl-[acp]. (3R)-3-Hydroxydodecanoyl-[acyl-carrier protein] <=> trans-Dodec-2-enoyl-[acp] + H2O (R04965, EC 4.2.1.59). Catalysed by 3-hydroxyacyl-[acyl-carrier-protein] dehydratase: DESUT3_02590, fabZ.
(20) trans-Dodec-2-enoyl-[acp] <=> Dodecanoyl-[acyl-carrier protein]. Dodecanoyl-[acyl-carrier protein] + NAD+ <=> trans-Dodec-2-enoyl-[acp] + NADH + H+ (R04724, EC 1.3.1.9). Catalysed by enoyl-[acyl-carrier protein] reductase I: DESUT3_15600. Alternatively: Dodecanoyl-[acyl-carrier protein] + NADP+ <=> trans-Dodec-2-enoyl-[acp] + NADPH + H+ (R04725, EC 1.3.1.10). Catalysed by enoyl-[acyl-carrier protein] reductase I: DESUT3_15600.
(21) Dodecanoyl-[acyl-carrier protein] + Malonyl-[acyl-carrier protein] <=> 3-Oxotetradecanoyl-[acp]. Dodecanoyl-[acyl-carrier protein] + Malonyl-[acyl-carrier protein] <=> 3-Oxotetradecanoyl-[acp] + CO2 + Acyl-carrier protein (R04726, EC 2.3.1.179, 2.3.1.41). Catalysed by 3-oxoacyl-[acyl-carrier-protein] synthase I: DESUT3_01000, fabB; 3-oxoacyl-[acyl-carrier-protein] synthase II: DESUT3_02500, DESUT3_02610, DESUT3_02620, DESUT3_02700, fabF-2.
(22) 3-Oxotetradecanoyl-[acp] <=> (3R)-3-Hydroxytetradecanoyl-[acyl-carrier protein]. (3R)-3-Hydroxytetradecanoyl-[acyl-carrier protein] + NADP+ <=> 3-Oxotetradecanoyl-[acp] + NADPH + H+ (R04566, EC 1.1.1.100). Catalysed by 3-oxoacyl-[acyl-carrier protein] reductase: fabG, fabG-2, DESUT3_37450.
(23) (3R)-3-Hydroxytetradecanoyl-[acyl-carrier protein] <=> trans-Tetradec-2-enoyl-[acp]. (3R)-3-Hydroxytetradecanoyl-[acyl-carrier protein] <=> trans-Tetradec-2-enoyl-[acp] + H2O (R04568, EC 4.2.1.59). Catalysed by 3-hydroxyacyl-[acyl-carrier-protein] dehydratase: DESUT3_02590, fabZ.
(24) trans-Tetradec-2-enoyl-[acp] <=> Tetradecanoyl-[acp]. Tetradecanoyl-[acp] + NAD+ <=> trans-Tetradec-2-enoyl-[acp] + NADH + H+ (R04966, EC 1.3.1.9). Catalysed by enoyl-[acyl-carrier protein] reductase I: DESUT3_15600. Alternatively: Tetradecanoyl-[acp] + NADP+ <=> trans-Tetradec-2-enoyl-[acp] + NADPH + H+ (R04967, EC 1.3.1.10). Catalysed by enoyl-[acyl-carrier protein] reductase I: DESUT3_15600.
(25) Tetradecanoyl-[acp] + Malonyl-[acyl-carrier protein] <=> 3-Oxohexadecanoyl-[acp]. Tetradecanoyl-[acp] + Malonyl-[acyl-carrier protein] <=> 3-Oxohexadecanoyl-[acp] + CO2 + Acyl-carrier protein (R04968, EC 2.3.1.179, 2.3.1.41). Catalysed by 3-oxoacyl-[acyl-carrier-protein] synthase I: DESUT3_01000, fabB; 3-oxoacyl-[acyl-carrier-protein] synthase II: DESUT3_02500, DESUT3_02610, DESUT3_02620, DESUT3_02700, fabF-2.
(26) 3-Oxohexadecanoyl-[acp] <=> (3R)-3-Hydroxypalmitoyl-[acyl-carrier protein]. (3R)-3-Hydroxypalmitoyl-[acyl-carrier protein] + NADP+ <=> 3-Oxohexadecanoyl-[acp] + NADPH + H+ (R04543, EC 1.1.1.100). Catalysed by 3-oxoacyl-[acyl-carrier protein] reductase: fabG, fabG-2, DESUT3_37450.
(27) (3R)-3-Hydroxypalmitoyl-[acyl-carrier protein] <=> trans-Hexadec-2-enoyl-[acp]. (3R)-3-Hydroxypalmitoyl-[acyl-carrier protein] <=> trans-Hexadec-2-enoyl-[acp] + H2O (R04544, EC 4.2.1.59). Catalysed by 3-hydroxyacyl-[acyl-carrier-protein] dehydratase: DESUT3_02590, fabZ.
(28) trans-Hexadec-2-enoyl-[acp] <=> Hexadecanoyl-[acp]. Hexadecanoyl-[acp] + NAD+ <=> trans-Hexadec-2-enoyl-[acp] + NADH + H+ (R04969, EC 1.3.1.9). Catalysed by enoyl-[acyl-carrier protein] reductase I: DESUT3_15600. Alternatively: Hexadecanoyl-[acp] + NADP+ <=> trans-Hexadec-2-enoyl-[acp] + NADPH + H+ (R04970, EC 1.3.1.10). Catalysed by enoyl-[acyl-carrier protein] reductase I: DESUT3_15600.

## Citrate cycle (TCA cycle, Krebs cycle) (module M00009, complete in this genome)
(1) Acetyl-CoA + Oxaloacetate <=> Citrate. Citrate + CoA <=> Acetyl-CoA + H2O + Oxaloacetate (R00351, EC 2.3.3.1). Catalysed by citrate synthase: gltA (DESUT3_29790).
(2) Citrate <=> Isocitrate. Citrate <=> cis-Aconitate + H2O (R01325, EC 4.2.1.3). Catalysed by aconitate hydratase 2 / 2-methylisocitrate dehydratase: acnB (DESUT3_16730); aconitate hydratase A / 2-methylisocitrate dehydratase: acnA (DESUT3_38380). Then: Isocitrate <=> cis-Aconitate + H2O (R01900, EC 4.2.1.3). Catalysed by aconitate hydratase 2 / 2-methylisocitrate dehydratase: acnB; aconitate hydratase A / 2-methylisocitrate dehydratase: acnA. Alternatively: Citrate <=> Isocitrate (R01324, EC 4.2.1.3). Catalysed by aconitate hydratase 2 / 2-methylisocitrate dehydratase: acnB; aconitate hydratase A / 2-methylisocitrate dehydratase: acnA.
(3) Isocitrate <=> 2-Oxoglutarate. Isocitrate + NADP+ <=> Oxalosuccinate + NADPH + H+ (R01899, EC 1.1.1.42). Catalysed by isocitrate dehydrogenase: icd (DESUT3_16610). Then: Oxalosuccinate <=> 2-Oxoglutarate + CO2 (R00268, EC 1.1.1.42). Catalysed by isocitrate dehydrogenase: icd. Alternatively: Isocitrate + NADP+ <=> 2-Oxoglutarate + CO2 + NADPH + H+ (R00267, EC 1.1.1.42). Catalysed by isocitrate dehydrogenase: icd.
(4) 2-Oxoglutarate + Enzyme N6-(lipoyl)lysine => [Dihydrolipoyllysine-residue succinyltransferase] S-succinyldihydrolipoyllysine. 2-Oxoglutarate + Thiamin diphosphate <=> 3-Carboxy-1-hydroxypropyl-ThPP + CO2 (R00621, EC 1.2.4.2). Catalysed by 2-oxoglutarate dehydrogenase E1 component: sucA (DESUT3_35240). Then: 3-Carboxy-1-hydroxypropyl-ThPP + Enzyme N6-(lipoyl)lysine <=> [Dihydrolipoyllysine-residue succinyltransferase] S-succinyldihydrolipoyllysine + Thiamin diphosphate (R03316, EC 1.2.4.2). Catalysed by 2-oxoglutarate dehydrogenase E1 component: sucA. Alternatively: 2-Oxoglutarate + Enzyme N6-(lipoyl)lysine <=> [Dihydrolipoyllysine-residue succinyltransferase] S-succinyldihydrolipoyllysine + CO2 (R01700, EC 1.2.4.2). Catalysed by 2-oxoglutarate dehydrogenase E1 component: sucA.
(5) [Dihydrolipoyllysine-residue succinyltransferase] S-succinyldihydrolipoyllysine => Succinyl-CoA + Enzyme N6-(dihydrolipoyl)lysine. Succinyl-CoA + Enzyme N6-(dihydrolipoyl)lysine <=> CoA + [Dihydrolipoyllysine-residue succinyltransferase] S-succinyldihydrolipoyllysine (R02570, EC 2.3.1.61). Catalysed by 2-oxoglutarate dehydrogenase E2 component (dihydrolipoamide succinyltransferase): DESUT3_35250.
(6) Enzyme N6-(dihydrolipoyl)lysine <=> Enzyme N6-(lipoyl)lysine. Enzyme N6-(dihydrolipoyl)lysine + NAD+ <=> Enzyme N6-(lipoyl)lysine + NADH + H+ (R07618, EC 1.8.1.4). Catalysed by dihydrolipoyl dehydrogenase: lpdA (DESUT3_00490), DESUT3_11700.
  Alternative to steps 4-5: 2-Oxoglutarate <=> Succinyl-CoA. 2 Reduced ferredoxin + Succinyl-CoA + CO2 + 2 H+ <=> 2 Oxidized ferredoxin + 2-Oxoglutarate + CoA (R01197, EC 1.2.7.11, 1.2.7.3). Catalysed by 2-oxoglutarate/2-oxoacid ferredoxin oxidoreductase subunit alpha: korA (DESUT3_16580), vorA (DESUT3_18840); 2-oxoglutarate/2-oxoacid ferredoxin oxidoreductase subunit beta: korB (DESUT3_16570), vorB (DESUT3_18850); 2-oxoglutarate ferredoxin oxidoreductase subunit delta: korD (DESUT3_16590), vorD (DESUT3_18830); 2-oxoglutarate ferredoxin oxidoreductase subunit gamma: korC (DESUT3_16560), vorC (DESUT3_18860).
(7) Succinyl-CoA <=> Succinate. ATP + Succinate + CoA <=> ADP + Orthophosphate + Succinyl-CoA (R00405, EC 6.2.1.5). Catalysed by succinyl-CoA synthetase alpha subunit: sucD_1 (DESUT3_01530), sucD_2 (DESUT3_04210); succinyl-CoA synthetase beta subunit: sucC_1 (DESUT3_01520), sucC_2 (DESUT3_04200).
(8) Succinate <=> Fumarate. Quinone + Succinate <=> Hydroquinone + Fumarate (R02164, EC 1.3.5.1). Catalysed by succinate dehydrogenase flavoprotein subunit: frdA_1 (DESUT3_23020), frdA_2 (DESUT3_28820); succinate dehydrogenase iron-sulfur subunit: frdB_1 (DESUT3_23010), frdB_2 (DESUT3_28830); succinate dehydrogenase cytochrome b subunit: frdC_1 (DESUT3_23030), frdC_2 (DESUT3_28810).
(9) Fumarate <=> (S)-Malate. (S)-Malate <=> Fumarate + H2O (R01082, EC 4.2.1.2). Catalysed by fumarate hydratase, class I: fumB (DESUT3_24360); fumarate hydratase, class II: fumC (DESUT3_01750).
(10) (S)-Malate <=> Oxaloacetate. (S)-Malate + NAD+ <=> Oxaloacetate + NADH + H+ (R00342, EC 1.1.1.37). Catalysed by malate dehydrogenase: mdh (DESUT3_16600).

## Valine/isoleucine biosynthesis, pyruvate => valine / 2-oxobutanoate => isoleucine (module M00019, complete in this genome)
(1) Pyruvate <=> (S)-2-Acetolactate. (S)-2-Acetolactate + CO2 <=> 2 Pyruvate (R00226, EC 2.2.1.6). Catalysed by acetolactate synthase I/II/III large subunit: ilvB_1 (DESUT3_09490), DESUT3_14460, ilvB_2 (DESUT3_25250); acetolactate synthase I/III small subunit: ilvN (DESUT3_25240).
(2) (S)-2-Acetolactate <=> 3-Hydroxy-3-methyl-2-oxobutanoic acid (R05071, EC 1.1.1.86). Catalysed by ketol-acid reductoisomerase: ilvC (DESUT3_25230).
(3) 3-Hydroxy-3-methyl-2-oxobutanoic acid => (R)-2,3-Dihydroxy-3-methylbutanoate. (R)-2,3-Dihydroxy-3-methylbutanoate + NADP+ <=> 3-Hydroxy-3-methyl-2-oxobutanoic acid + NADPH + H+ (R04440, EC 1.1.1.86). Catalysed by ketol-acid reductoisomerase: ilvC.
  Alternative to steps 2-3: (S)-2-Acetolactate => (R)-2,3-Dihydroxy-3-methylbutanoate. (R)-2,3-Dihydroxy-3-methylbutanoate + NADP+ <=> (S)-2-Acetolactate + NADPH + H+ (R04439, EC 1.1.1.86). Catalysed by ketol-acid reductoisomerase: ilvC.
(4) (R)-2,3-Dihydroxy-3-methylbutanoate <=> 3-Methyl-2-oxobutanoic acid. (R)-2,3-Dihydroxy-3-methylbutanoate <=> 3-Methyl-2-oxobutanoic acid + H2O (R04441, EC 4.2.1.9). Catalysed by dihydroxy-acid dehydratase: ilvD1 (DESUT3_25260).
(5) 3-Methyl-2-oxobutanoic acid <=> L-Valine. L-Valine + 2-Oxoglutarate <=> 3-Methyl-2-oxobutanoic acid + L-Glutamate (R01214, EC 2.6.1.42). Catalysed by branched-chain amino acid aminotransferase: ilvE_1 (DESUT3_06880), DESUT3_13720, ilvE_2 (DESUT3_33880).
(6) New starting compound: 2-Oxobutanoate <=> (S)-2-Aceto-2-hydroxybutanoate. Pyruvate + 2-Oxobutanoate <=> (S)-2-Aceto-2-hydroxybutanoate + CO2 (R08648, EC 2.2.1.6). Catalysed by acetolactate synthase I/II/III large subunit: ilvB_1, DESUT3_14460, ilvB_2; acetolactate synthase I/III small subunit: ilvN.
(7) (S)-2-Aceto-2-hydroxybutanoate <=> (R)-3-Hydroxy-3-methyl-2-oxopentanoate (R05069, EC 1.1.1.86). Catalysed by ketol-acid reductoisomerase: ilvC.
(8) (R)-3-Hydroxy-3-methyl-2-oxopentanoate => (R)-2,3-Dihydroxy-3-methylpentanoate. (R)-2,3-Dihydroxy-3-methylpentanoate + NADP+ <=> (R)-3-Hydroxy-3-methyl-2-oxopentanoate + NADPH + H+ (R05068, EC 1.1.1.86). Catalysed by ketol-acid reductoisomerase: ilvC.
(9) (R)-2,3-Dihydroxy-3-methylpentanoate <=> (S)-3-Methyl-2-oxopentanoic acid. (R)-2,3-Dihydroxy-3-methylpentanoate <=> (S)-3-Methyl-2-oxopentanoic acid + H2O (R05070, EC 4.2.1.9). Catalysed by dihydroxy-acid dehydratase: ilvD1.
(10) (S)-3-Methyl-2-oxopentanoic acid <=> L-Isoleucine. L-Isoleucine + 2-Oxoglutarate <=> (S)-3-Methyl-2-oxopentanoic acid + L-Glutamate (R02199, EC 2.6.1.42). Catalysed by branched-chain amino acid aminotransferase: ilvE_1, DESUT3_13720, ilvE_2.

## Glycolysis (Embden-Meyerhof pathway), glucose => pyruvate (module M00001, complete in this genome)
(1) alpha-D-Glucose <=> alpha-D-Glucose 6-phosphate. ATP + alpha-D-Glucose <=> ADP + alpha-D-Glucose 6-phosphate (R01786, EC 2.7.1.2). Catalysed by glucokinase: DESUT3_18720.
(2) alpha-D-Glucose 6-phosphate <=> D-Fructose 6-phosphate (R13199, EC 5.3.1.9). Catalysed by glucose-6-phosphate isomerase: pgi (DESUT3_09330).
(3) D-Fructose 6-phosphate <=> D-Fructose 1,6-bisphosphate. ATP + D-Fructose 6-phosphate <=> ADP + D-Fructose 1,6-bisphosphate (R00756, EC 2.7.1.11). Catalysed by 6-phosphofructokinase 1: pfkA (DESUT3_26780); ATP-dependent phosphofructokinase / diphosphate-dependent phosphofructokinase: pfk-2 (DESUT3_03720), pfk-1 (DESUT3_18730).
(4) D-Fructose 1,6-bisphosphate <=> Glycerone phosphate + D-Glyceraldehyde 3-phosphate (R01068, EC 4.1.2.13). Catalysed by fructose-bisphosphate aldolase, class II: fbaA (DESUT3_09830).
(5) Glycerone phosphate <=> D-Glyceraldehyde 3-phosphate. D-Glyceraldehyde 3-phosphate <=> Glycerone phosphate (R01015, EC 5.3.1.1). Catalysed by triosephosphate isomerase (TIM): tpi (DESUT3_19280).
(6) D-Glyceraldehyde 3-phosphate <=> 3-Phospho-D-glyceroyl phosphate. D-Glyceraldehyde 3-phosphate + Orthophosphate + NAD+ <=> 3-Phospho-D-glyceroyl phosphate + NADH + H+ (R01061, EC 1.2.1.12). Catalysed by glyceraldehyde 3-phosphate dehydrogenase (phosphorylating): DESUT3_09820, DESUT3_19300.
(7) 3-Phospho-D-glyceroyl phosphate <=> 3-Phospho-D-glycerate. ATP + 3-Phospho-D-glycerate <=> ADP + 3-Phospho-D-glyceroyl phosphate (R01512, EC 2.7.2.3). Catalysed by phosphoglycerate kinase: pgk (DESUT3_19290).
  Alternative to steps 6-7: D-Glyceraldehyde 3-phosphate <=> 3-Phospho-D-glycerate. D-Glyceraldehyde 3-phosphate + H2O + 2 Oxidized ferredoxin <=> 3-Phospho-D-glycerate + 2 H+ + 2 Reduced ferredoxin (R07159, EC 1.2.7.6). Catalysed by glyceraldehyde-3-phosphate dehydrogenase (ferredoxin): DESUT3_35540.
(8) 3-Phospho-D-glycerate <=> 2-Phospho-D-glycerate. 2-Phospho-D-glycerate <=> 3-Phospho-D-glycerate (R01518, EC 5.4.2.12). Catalysed by 2,3-bisphosphoglycerate-independent phosphoglycerate mutase: gpmI (DESUT3_06620); 2,3-bisphosphoglycerate-independent phosphoglycerate mutase: apgM (DESUT3_18810).
(9) 2-Phospho-D-glycerate <=> Phosphoenolpyruvate. 2-Phospho-D-glycerate <=> Phosphoenolpyruvate + H2O (R00658, EC 4.2.1.11). Catalysed by enolase 1/2/3: eno (DESUT3_22930).
(10) Phosphoenolpyruvate <=> Pyruvate. ATP + Pyruvate <=> ADP + Phosphoenolpyruvate (R00200, EC 2.7.1.40). Catalysed by pyruvate kinase: pyk_1 (DESUT3_19730), pyk_2 (DESUT3_41150).

## Gluconeogenesis, oxaloacetate => fructose-6P (module M00003, complete in this genome)
(1) Oxaloacetate <=> Phosphoenolpyruvate. GTP + Oxaloacetate <=> GDP + Phosphoenolpyruvate + CO2 (R00431, EC 4.1.1.32). Catalysed by phosphoenolpyruvate carboxykinase (GTP): pckG (DESUT3_39470). Alternatively: ITP + Oxaloacetate <=> IDP + Phosphoenolpyruvate + CO2 (R00726, EC 4.1.1.32). Catalysed by phosphoenolpyruvate carboxykinase (GTP): pckG. Alternatively: ATP + Oxaloacetate <=> ADP + Phosphoenolpyruvate + CO2 (R00341, EC 4.1.1.49). Catalysed by phosphoenolpyruvate carboxykinase (ATP): pckA (DESUT3_39460).
(2) Phosphoenolpyruvate <=> 2-Phospho-D-glycerate. Reaction R00658 (eno), as in step 9 of module M00001.
(3) 2-Phospho-D-glycerate <=> 3-Phospho-D-glycerate. Reaction R01518 (gpmI, apgM), as in step 8 of module M00001.
(4) 3-Phospho-D-glycerate <=> 3-Phospho-D-glyceroyl phosphate. Reaction R01512 (pgk), as in step 7 of module M00001.
(5) 3-Phospho-D-glyceroyl phosphate <=> D-Glyceraldehyde 3-phosphate. Reaction R01061 (DESUT3_09820, DESUT3_19300), as in step 6 of module M00001.
(6) D-Glyceraldehyde 3-phosphate <=> Glycerone phosphate. Reaction R01015 (tpi), as in step 5 of module M00001.
(7) Glycerone phosphate + D-Glyceraldehyde 3-phosphate <=> D-Fructose 1,6-bisphosphate. Reaction R01068 (fbaA), as in step 4 of module M00001.
(8) D-Fructose 1,6-bisphosphate <=> D-Fructose 6-phosphate. D-Fructose 1,6-bisphosphate + H2O <=> D-Fructose 6-phosphate + Orthophosphate (R00762, EC 3.1.3.11). Catalysed by fructose-1,6-bisphosphatase I: fbp (DESUT3_16550).

## Cobalamin biosynthesis, cobyrinate a,c-diamide => cobalamin (module M00122, complete in this genome)
(1) Cob(II)yrinate a,c diamide <=> Adenosyl cobyrinate a,c diamide. 2 ATP + 2 Cob(II)yrinate a,c diamide + [Reduced NADPH---hemoprotein reductase] <=> 2 Triphosphate + 2 Adenosyl cobyrinate a,c diamide + [Oxidized NADPH---hemoprotein reductase] (R12184, EC 2.5.1.17). Catalysed by cob(I)alamin adenosyltransferase: DESUT3_05010, DESUT3_07990.
(2) Adenosyl cobyrinate a,c diamide <=> Adenosyl cobyrinate hexaamide. Adenosyl cobyrinate a,c diamide + 4 L-Glutamine + 4 ATP + 4 H2O <=> Adenosyl cobyrinate hexaamide + 4 L-Glutamate + 4 Orthophosphate + 4 ADP (R05225, EC 6.3.5.10). Catalysed by adenosylcobyric acid synthase: cbiH (DESUT3_08170).
(3) Adenosyl cobyrinate hexaamide <=> Adenosyl cobinamide. ATP + Adenosyl cobyrinate hexaamide + (R)-1-Aminopropan-2-ol <=> ADP + Orthophosphate + Adenosyl cobinamide (R07302, EC 6.3.1.10). Catalysed by adenosylcobinamide-phosphate synthase: cbiB (DESUT3_08180).
(4) Adenosyl cobinamide <=> Adenosyl cobinamide phosphate. Adenosyl cobinamide + ATP <=> Adenosyl cobinamide phosphate + ADP (R05221, EC 2.7.1.156). Catalysed by adenosylcobinamide kinase / adenosylcobinamide-phosphate guanylyltransferase: cobU (DESUT3_08000). Alternatively: Adenosyl cobinamide + GTP <=> Adenosyl cobinamide phosphate + GDP (R06558, EC 2.7.1.156). Catalysed by adenosylcobinamide kinase / adenosylcobinamide-phosphate guanylyltransferase: cobU.
  Alternative to steps 3-4: Adenosyl cobyrinate hexaamide <=> Adenosyl cobinamide phosphate. Adenosyl cobyrinate hexaamide + D-1-Aminopropan-2-ol O-phosphate + ATP <=> Adenosyl cobinamide phosphate + ADP + Orthophosphate (R06529, EC 6.3.1.10). Catalysed by adenosylcobinamide-phosphate synthase: cbiB.
(5) Adenosyl cobinamide phosphate <=> Adenosine-GDP-cobinamide. Adenosyl cobinamide phosphate + GTP <=> Adenosine-GDP-cobinamide + Diphosphate (R05222, EC 2.7.7.62). Catalysed by adenosylcobinamide kinase / adenosylcobinamide-phosphate guanylyltransferase: cobU.
(6) New starting compound: Dimethylbenzimidazole <=> N1-(5-Phospho-alpha-D-ribosyl)-5,6-dimethylbenzimidazole. Nicotinate D-ribonucleotide + Dimethylbenzimidazole <=> Nicotinate + N1-(5-Phospho-alpha-D-ribosyl)-5,6-dimethylbenzimidazole + H+ (R04148, EC 2.4.2.21). Catalysed by nicotinate-nucleotide--dimethylbenzimidazole phosphoribosyltransferase: cobT (DESUT3_08010).
(7) N1-(5-Phospho-alpha-D-ribosyl)-5,6-dimethylbenzimidazole <=> alpha-Ribazole. N1-(5-Phospho-alpha-D-ribosyl)-5,6-dimethylbenzimidazole + H2O <=> alpha-Ribazole + Orthophosphate (R04594, EC 3.1.3.73). Catalysed by alpha-ribazole phosphatase: cobC (DESUT3_08030).
(8) Adenosine-GDP-cobinamide + alpha-Ribazole <=> Cobamide coenzyme. Cobamide coenzyme + GMP <=> Adenosine-GDP-cobinamide + alpha-Ribazole (R05223, EC 2.7.8.26). Catalysed by adenosylcobinamide-GDP ribazoletransferase: cobS (DESUT3_08020).

## Pimeloyl-ACP biosynthesis, BioC-BioH pathway, malonyl-ACP => pimeloyl-ACP (module M00572, complete in this genome)
(1) Malonyl-[acyl-carrier protein] <=> Malonyl-[acp] methyl ester. S-Adenosyl-L-methionine + Malonyl-[acyl-carrier protein] <=> S-Adenosyl-L-homocysteine + Malonyl-[acp] methyl ester (R09543, EC 2.1.1.197). Catalysed by malonyl-CoA O-methyltransferase: bioC (DESUT3_28090).
(2) Malonyl-[acp] methyl ester <=> 3-Ketoglutaryl-[acp] methyl ester. Malonyl-[acp] methyl ester + Malonyl-[acyl-carrier protein] <=> 3-Ketoglutaryl-[acp] methyl ester + CO2 + Acyl-carrier protein (R10115, EC 2.3.1.179, 2.3.1.41). Catalysed by 3-oxoacyl-[acyl-carrier-protein] synthase I: DESUT3_01000, fabB; 3-oxoacyl-[acyl-carrier-protein] synthase II: DESUT3_02500, DESUT3_02610, DESUT3_02620, DESUT3_02700, fabF-2.
(3) 3-Ketoglutaryl-[acp] methyl ester <=> 3-Hydroxyglutaryl-[acp] methyl ester. 3-Ketoglutaryl-[acp] methyl ester + NADPH + H+ <=> 3-Hydroxyglutaryl-[acp] methyl ester + NADP+ (R10116, EC 1.1.1.100). Catalysed by 3-oxoacyl-[acyl-carrier protein] reductase: fabG, fabG-2, DESUT3_37450.
(4) 3-Hydroxyglutaryl-[acp] methyl ester <=> Enoylglutaryl-[acp] methyl ester. 3-Hydroxyglutaryl-[acp] methyl ester <=> Enoylglutaryl-[acp] methyl ester + H2O (R10117, EC 4.2.1.59). Catalysed by 3-hydroxyacyl-[acyl-carrier-protein] dehydratase: DESUT3_02590, fabZ.
(5) Enoylglutaryl-[acp] methyl ester <=> Glutaryl-[acp] methyl ester. Enoylglutaryl-[acp] methyl ester + NADPH + H+ <=> Glutaryl-[acp] methyl ester + NADP+ (R10118, EC 1.3.1.10). Catalysed by enoyl-[acyl-carrier protein] reductase I: DESUT3_15600.
(6) Glutaryl-[acp] methyl ester <=> 3-Ketopimeloyl-[acp] methyl ester. Glutaryl-[acp] methyl ester + Malonyl-[acyl-carrier protein] <=> 3-Ketopimeloyl-[acp] methyl ester + CO2 + Acyl-carrier protein (R10119, EC 2.3.1.179, 2.3.1.41). Catalysed by 3-oxoacyl-[acyl-carrier-protein] synthase I: DESUT3_01000, fabB; 3-oxoacyl-[acyl-carrier-protein] synthase II: DESUT3_02500, DESUT3_02610, DESUT3_02620, DESUT3_02700, fabF-2.
(7) 3-Ketopimeloyl-[acp] methyl ester <=> 3-Hydroxypimeloyl-[acp] methyl ester. 3-Ketopimeloyl-[acp] methyl ester + NADPH + H+ <=> 3-Hydroxypimeloyl-[acp] methyl ester + NADP+ (R10120, EC 1.1.1.100). Catalysed by 3-oxoacyl-[acyl-carrier protein] reductase: fabG, fabG-2, DESUT3_37450.
(8) 3-Hydroxypimeloyl-[acp] methyl ester <=> Enoylpimeloyl-[acp] methyl ester. 3-Hydroxypimeloyl-[acp] methyl ester <=> Enoylpimeloyl-[acp] methyl ester + H2O (R10121, EC 4.2.1.59). Catalysed by 3-hydroxyacyl-[acyl-carrier-protein] dehydratase: DESUT3_02590, fabZ.
(9) Enoylpimeloyl-[acp] methyl ester <=> Pimeloyl-[acyl-carrier protein] methyl ester. Enoylpimeloyl-[acp] methyl ester + NADPH + H+ <=> Pimeloyl-[acyl-carrier protein] methyl ester + NADP+ (R10122, EC 1.3.1.10). Catalysed by enoyl-[acyl-carrier protein] reductase I: DESUT3_15600.
(10) Pimeloyl-[acyl-carrier protein] methyl ester <=> Pimeloyl-[acyl-carrier protein]. Pimeloyl-[acyl-carrier protein] methyl ester + H2O <=> Pimeloyl-[acyl-carrier protein] + Methanol (R09725, EC 3.1.1.85). Catalysed by pimeloyl-[acyl-carrier protein] methyl ester esterase: bioH (DESUT3_28100).

## Lysine biosynthesis, DAP aminotransferase pathway, aspartate => lysine (module M00527, complete in this genome)
(1) L-Aspartate <=> 4-Phospho-L-aspartate. ATP + L-Aspartate <=> ADP + 4-Phospho-L-aspartate (R00480, EC 2.7.2.4). Catalysed by aspartate kinase: DESUT3_11710.
(2) 4-Phospho-L-aspartate <=> L-Aspartate 4-semialdehyde. L-Aspartate 4-semialdehyde + Orthophosphate + NADP+ <=> 4-Phospho-L-aspartate + NADPH + H+ (R02291, EC 1.2.1.11). Catalysed by aspartate-semialdehyde dehydrogenase: asd_1 (DESUT3_25160), asd_2 (DESUT3_33030).
(3) L-Aspartate 4-semialdehyde <=> (2S,4S)-4-Hydroxy-2,3,4,5-tetrahydrodipicolinate. L-Aspartate 4-semialdehyde + Pyruvate <=> (2S,4S)-4-Hydroxy-2,3,4,5-tetrahydrodipicolinate + H2O (R10147, EC 4.3.3.7). Catalysed by 4-hydroxy-tetrahydrodipicolinate synthase: dapA (DESUT3_32520), DESUT3_37440.
(4) (2S,4S)-4-Hydroxy-2,3,4,5-tetrahydrodipicolinate <=> 2,3,4,5-Tetrahydrodipicolinate. 2,3,4,5-Tetrahydrodipicolinate + NAD+ + H2O <=> (2S,4S)-4-Hydroxy-2,3,4,5-tetrahydrodipicolinate + NADH + H+ (R04198, EC 1.17.1.8). Catalysed by 4-hydroxy-tetrahydrodipicolinate reductase: dapB (DESUT3_32530). Alternatively: 2,3,4,5-Tetrahydrodipicolinate + NADP+ + H2O <=> (2S,4S)-4-Hydroxy-2,3,4,5-tetrahydrodipicolinate + NADPH + H+ (R04199, EC 1.17.1.8). Catalysed by 4-hydroxy-tetrahydrodipicolinate reductase: dapB.
(5) 2,3,4,5-Tetrahydrodipicolinate <=> LL-2,6-Diaminoheptanedioate. LL-2,6-Diaminoheptanedioate + 2-Oxoglutarate <=> 2,3,4,5-Tetrahydrodipicolinate + L-Glutamate + H2O (R07613, EC 2.6.1.83). Catalysed by LL-diaminopimelate aminotransferase: dapL (DESUT3_32540).
(6) LL-2,6-Diaminoheptanedioate <=> meso-2,6-Diaminoheptanedioate (R02735, EC 5.1.1.7). Catalysed by diaminopimelate epimerase: dapF (DESUT3_05770).
(7) meso-2,6-Diaminoheptanedioate <=> L-Lysine. meso-2,6-Diaminoheptanedioate <=> L-Lysine + CO2 (R00451, EC 4.1.1.20). Catalysed by diaminopimelate decarboxylase: lysA (DESUT3_33300).

## Methionine biosynthesis, aspartate => homoserine => methionine (module M00017, complete in this genome)
(1) L-Aspartate <=> 4-Phospho-L-aspartate. Reaction R00480 (DESUT3_11710), as in step 1 of module M00527.
(2) 4-Phospho-L-aspartate <=> L-Aspartate 4-semialdehyde. Reaction R02291 (asd_1, asd_2), as in step 2 of module M00527.
(3) L-Aspartate 4-semialdehyde <=> L-Homoserine. L-Homoserine + NAD+ <=> L-Aspartate 4-semialdehyde + NADH + H+ (R01773, EC 1.1.1.3). Catalysed by homoserine dehydrogenase: hom (DESUT3_18390). Alternatively: L-Homoserine + NADP+ <=> L-Aspartate 4-semialdehyde + NADPH + H+ (R01775, EC 1.1.1.3). Catalysed by homoserine dehydrogenase: hom.
(4) L-Homoserine <=> O-Succinyl-L-homoserine. Succinyl-CoA + L-Homoserine <=> CoA + O-Succinyl-L-homoserine (R01777, EC 2.3.1.46). Catalysed by homoserine O-acetyltransferase/O-succinyltransferase: metX (DESUT3_35900).
(5) O-Succinyl-L-homoserine <=> L-Cystathionine. O-Succinyl-L-homoserine + L-Cysteine <=> L-Cystathionine + Succinate (R03260, EC 2.5.1.48). Catalysed by cystathionine gamma-synthase: DESUT3_35880.
(6) From the product of step 3: L-Homoserine <=> O-Phospho-L-homoserine. Reaction R01771. No gene is listed for this step.
(7) O-Phospho-L-homoserine <=> L-Cystathionine. Reaction R13363. No gene is listed for this step.
(8) L-Cystathionine <=> L-Homocysteine. L-Cystathionine + H2O <=> L-Homocysteine + Ammonia + Pyruvate (R01286, EC 4.4.1.13). Catalysed by cysteine-S-conjugate beta-lyase: metC (DESUT3_35890).
(9) L-Homocysteine <=> L-Methionine. 5-Methyltetrahydrofolate + L-Homocysteine <=> Tetrahydrofolate + L-Methionine (R00946, EC 2.1.1.13). Catalysed by 5-methyltetrahydrofolate--homocysteine methyltransferase: metH (DESUT3_08670); methionine synthase / methylenetetrahydrofolate reductase (NADH): metF-2 (DESUT3_04310).

## PreQ1 biosynthesis, GTP => 7-Aminomethyl-7-deazaguanine (module M00988, complete in this genome)
(1) GTP <=> Formamidopyrimidine nucleoside triphosphate. GTP + H2O <=> Formamidopyrimidine nucleoside triphosphate (R00428, EC 3.5.4.16). Catalysed by GTP cyclohydrolase IB: folE2 (DESUT3_41130).
(2) Formamidopyrimidine nucleoside triphosphate <=> 2,5-Diaminopyrimidine nucleoside triphosphate. Formamidopyrimidine nucleoside triphosphate + H2O <=> 2,5-Diaminopyrimidine nucleoside triphosphate + Formate (R05046, EC 3.5.4.16). Catalysed by GTP cyclohydrolase IB: folE2.
(3) 2,5-Diaminopyrimidine nucleoside triphosphate <=> 2,5-Diamino-6-(5'-triphosphoryl-3',4'-trihydroxy-2'-oxopentyl)-amino-4-oxopyrimidine (R05048, EC 3.5.4.16). Catalysed by GTP cyclohydrolase IB: folE2.
